# Cardiolipin Biosynthesis CL(10:0/a-17:0/20:0/i-24:0) (SMP0179951)

Organism: Homo sapiens
Category: Metabolic

## Summary
Cardiolipin (CL) is an important component of the inner mitochondrial membrane where it constitutes about 20% of the total lipid composition. It is essential for the optimal function of numerous enzymes that are involved in mitochondrial energy metabolism (Wikipedia). Cardiolipin biosynthesis occurs mainly in the mitochondria, but there also exists an alternative synthesis route for CDP-diacylglycerol that takes place in the endoplasmic reticulum. This second route may supplement this pathway. All membrane-localized enzymes are coloured dark green in the image. First, dihydroxyacetone phosphate (or glycerone phosphate) from glycolysis is used by the cytosolic enzyme glycerol-3-phosphate dehydrogenase [NAD(+)] to synthesize sn-glycerol 3-phosphate. Second, the mitochondrial outer membrane enzyme glycerol-3-phosphate acyltransferase esterifies an acyl-group to the sn-1 position of sn-glycerol 3-phosphate to form 1-acyl-sn-glycerol 3-phosphate (lysophosphatidic acid or LPA). Third, the enzyme 1-acyl-sn-glycerol-3-phosphate acyltransferase converts LPA into phosphatidic acid (PA or 1,2-diacyl-sn-glycerol 3-phosphate) by esterifying an acyl-group to the sn-2 position of the glycerol backbone. PA is then transferred to the inner mitochondrial membrane to continue cardiolipin synthesis. Fourth, magnesium-dependent phosphatidate cytidylyltransferase catalyzes the conversion of PA into CDP-diacylglycerol. Fifth, CDP-diacylglycerol--glycerol-3-phosphate 3-phosphatidyltransferase synthesizes phosphatidylglycerophosphate (PGP). Sixth, phosphatidylglycerophosphatase and protein-tyrosine phosphatase dephosphorylates PGP to form phosphatidylglycerol (PG). Last, cardiolipin synthase catalyzes the synthesis of cardiolipin by transferring a phosphatidyl group from a second CDP-diacylglycerol to PG. It requires a divalent metal cation cofactor.

## References
PMID 16678169, PMID 21173190, PMID 22409430, PMID 16460752, PMID 24549054, PMID 7772607, PMID 14702039, PMID 17974005